Glutathione metabolism in an organism or community that the file does not name
Subsystem of SRR9220099.asm1 (Gibbons-Lab/2021_microbiome_course_data), a genome-scale metabolic model of an organism or community that the file does not name. It holds 3 reactions and 4 genes.
The model file names no subsystems; reactions are grouped by the subsystem or pathway that their identifiers have in BiGG, VMH, KEGG or MetaCyc, so a group may be only a fragment of its pathway.

1. Glutathione peroxidase (GTHPe), EC 1.11.1.9
   2 Reduced glutathione + Hydrogen peroxide => Oxidized glutathione + 2 H2O  (extracellular space)
   Genes: k141_175_87
   Rhea 16833, 16834; KEGG R00274; MetaNetX MNXR100446

2. Glutathione peridoxase (GTHPi), EC 1.11.1.9
   2 Reduced glutathione + Hydrogen peroxide => Oxidized glutathione + 2 H2O  (cytosol)
   Genes: k141_104_12 or k141_123_25 or k141_175_87
   Rhea 16833, 16834; KEGG R00274; MetaNetX MNXR100446

3. Glutathione hydralase (periplasmic) (GTHRDH_syn), EC 3.4.19.13
   Reduced glutathione + H2O => Cys Gly + L-Glutamate  (cytosol)
   Genes: k141_226_37
   Rhea 28807, 28808; KEGG R00494; MetaNetX MNXR100136

Genes: k141_175_87, k141_104_12, k141_123_25, k141_226_37